# Cardiolipin Biosynthesis CL(14:0/14:0/15:0/27:1(11Z)) (PW008133)

Organism: Saccharomyces cerevisiae S288C
Source: YMDB

## Proteins
Probable 1-acyl-sn-glycerol-3-phosphate acyltransferase (SLC1, YDL052C, P33333); Glycerol-3-phosphate O-acyltransferase 1 (GPT1, YBL011W, P32784); Glycerol-3-phosphate O-acyltransferase 2 (GPT2, YKR067W, P36148); Lysophospholipid acyltransferase (ALE1, YOR175C, Q08548); CDP-diacylglycerol--glycerol-3-phosphate 3-phosphatidyltransferase (PGS1, YCL004W, P25578); Phosphatidate cytidylyltransferase (CDS1, YBR029C, P38221); Cardiolipin synthase (CRD1, YDL142C, Q07560); Lipase 5 (TGL5, YOR081C, Q12043); Lipase 4 (TGL4, YKR089C, P36165); Phosphatidylglycerophosphatase GEP4, mitochondrial (GEP4, YHR100C, P38812); Taz1p (N1NWI7); Cld1p (N1P9W4); Mitochondrial distribution and morphology protein 35 (MDM35, YKL053C-A, O60200); Mitochondrial distribution and morphology protein 10 (MDM10, YAL010C, P18409); Maintenance of mitochondrial morphology protein 1 (MMM1, YLL006W, P41800); Mitochondrial distribution and morphology protein 34 (MDM34, YGL219C, P53083); Phosphatidate cytidylyltransferase, mitochondrial (TAM41, YGR046W, P53230); Protein UPS1, mitochondrial (UPS1, YLR193C, Q05776); Lysophosphatidic acid:oleoyl-CoA acyltransferase 1 (LOA1, YPR139C, Q06508); Mitochondrial distribution and morphology protein 12 (MDM12, YOL009C, Q92328)

## Metabolites
Coenzyme A; Glycerol 3-phosphate; Pyrophosphate; LPA(16:0/0:0); Cytidine triphosphate; Palmityl-CoA; Dihydroxyacetone phosphate; Cytidine monophosphate; NADPH; NADP; hexadec-2-enoyl-CoA; palmitoyl-CoA; hydron; water; phosphate; PA(16:0/16:1(9Z)); CL(14:0/14:0/15:0/27:1(11Z)); 1-MLCL(0:0/14:0/14:0/15:0); 2-MLCL(14:0/14:0/15:0/0:0); CDP-DG(14:0/14:0); CDP-DG(15:0/27:1(11Z)); PA(14:0/14:0); PG(14:0/14:0); Glycerone phosphate; PGP(14:0/14:0)

## Reactions of these enzymes among the pathway's metabolites
1. PA(14:0/14:0) + hydron + Cytidine triphosphate => Pyrophosphate + CDP-DG(14:0/14:0); enzyme: Phosphatidate cytidylyltransferase (CDS1), Phosphatidate cytidylyltransferase, mitochondrial (TAM41)
2. CDP-DG(14:0/14:0) + Glycerol 3-phosphate => PGP(14:0/14:0) + hydron + Cytidine monophosphate; enzyme: CDP-diacylglycerol--glycerol-3-phosphate 3-phosphatidyltransferase (PGS1)
3. PGP(14:0/14:0) + water => phosphate + PG(14:0/14:0); enzyme: Phosphatidylglycerophosphatase GEP4, mitochondrial (GEP4)
4. PG(14:0/14:0) + CDP-DG(15:0/27:1(11Z)) => Cytidine monophosphate + Hydrogen Ion + CL(14:0/14:0/15:0/27:1(11Z)); enzyme: Cardiolipin synthase (CRD1)
5. CL(14:0/14:0/15:0/27:1(11Z)) => 1-MLCL(0:0/14:0/14:0/15:0); enzyme: Cld1p (N1P9W4)
6. 2-MLCL(14:0/14:0/15:0/0:0) => CL(14:0/14:0/15:0/27:1(11Z)); enzyme: Taz1p (N1NWI7)